Glutathione metabolism in Salmonella enterica subsp enterica serovar Agona str 51 E 09
Subsystem of AGORA2 Salmonella enterica subsp enterica serovar Agona str 51 E 09, a genome-scale metabolic model of Salmonella enterica subsp enterica serovar Agona str 51 E 09, version 2.01. It holds 13 reactions and 24 genes.

1. Alanyl Aminopeptidase (Cys-Gly) (AMPTASECG), EC 3.4.11.1, 3.4.11.2, 3.4.11.23, 3.4.13.-, 3.4.13.18
   L-cysteinylglycine + Water -> L-cysteine + Glycine  (cytosol)
   Genes: (WP_001018214.1 or SA51_RS26205) or SA51_RS22165 or SA51_RS15400 or SA51_RS19980 or SA51_RS20585 or (SA51_RS18815 or WP_000133541.1) or (SA51_RS20585 or SA51_RS20865)

2. Gamma-Glutamylcysteine Synthetase (GLUCYS), EC 6.3.2.2
   ATP + L-cysteine + L-glutamate -> ADP + gamma-L-Glutamyl-L-cysteine + proton + hydrogenphosphate  (cytosol)
   Genes: SA51_RS08640 or WP_001196911.1 or WP_000611821.1

3. Glutathione Synthetase (GTHS), EC 6.3.2.3
   ATP + gamma-L-Glutamyl-L-cysteine + Glycine -> ADP + Reduced glutathione + proton + hydrogenphosphate  (cytosol)
   Genes: SA51_RS07640 or WP_000593248.1

4. Glutathione: 15-HPETE oxidoreductase (GOR)
   15(S)-HPETE(1-) + 2 Reduced glutathione <-> Oxidized glutathione + Water + (15S)-15-Hydroxy-5,8,11-cis-13-trans-eicosatetraenoate  (cytosol)
   Genes: WP_001181566.1 or SA51_RS11290

5. glutathione disulfide reductase (GTHRD), EC 1.8.1.7
   2 Reduced glutathione + Nicotinamide adenine dinucleotide phosphate <-> Oxidized glutathione + proton + Nicotinamide adenine dinucleotide phosphate - reduced  (cytosol)
   Genes: SA51_RS26595

6. Glutathione Peroxidase (GTHP), EC 1.11.1.9
   2 Reduced glutathione + Hydrogen peroxide -> Oxidized glutathione + 2 Water  (cytosol)
   Genes: (SA51_RS11290 or WP_001181566.1) or (SA51_RS11290 or WP_001181566.1)

7. Glutathione:poly(4-glutamyl-cysteinyl)glycine 4-glutamylcysteinyltransferase (PGCGGCT)
   (gamma-Glutamylcysteine)n-glycine + Reduced glutathione <-> [Glu(-Cys)]n+1-Gly + Glycine  (cytosol)
   Genes: WP_000805111.1

8. (5-L-Glutamyl)-L-Amino-Acid 5-Glutamyltransferase (Cyclizing) (r0568), EC 2.3.2.4
   gamma-L-Glutamyl-L-cysteine -> 5-oxoprolinate + L-cysteine  (cytosol)
   Genes: WP_001219167.1

9. 5-Oxoproline Amidohydrolase (ATP-Hydrolysing) (Ir) (OPAHir), EC 3.5.2.9
   5-oxoprolinate + ATP + 2 Water -> ADP + L-glutamate + proton + hydrogenphosphate  (cytosol)
   Genes: WP_000105550.1 or SA51_RS07560

10. (5-Glutamyl)-peptide:amino-acid 5-glutamyltransferase (5GLUP5T1), EC 2.3.2.2
   L-3-Cyanoalanine + L-glutamate + proton <-> gamma-Glutamyl-beta-cyanoalanine + Water  (cytosol)
   Genes: SA51_RS26380

11. (5-Glutamyl)-peptide:amino-acid 5-glutamyltransferase (5GLUP5T2), EC 2.3.2.2
   L-3-Cyanoalanine + L-glutamate + 2 proton -> gamma-Glutamyl-3-aminopropiononitrile + Carbon dioxide + Water  (cytosol)
   Genes: SA51_RS26380

12. Gamma-glutamyltransferase (GGTA), EC 2.3.2.2
   L-cysteinylglycine + L-glutamate -> Reduced glutathione + Water  (cytosol)
   Genes: SA51_RS26380

13. trypanothione:hydroperoxide oxidoreductase (TPTHOR)
   N1,N8-Bis(glutathionyl)spermidine + Hydroperoxide <-> Water + ROH + Trypanothione disulfide  (cytosol)
   Genes: WP_001068686.1 or WP_000152297.1

Genes: SA51_RS26380, WP_001018214.1, SA51_RS26205, SA51_RS22165, SA51_RS15400, SA51_RS19980, SA51_RS20585, SA51_RS18815, WP_000133541.1, SA51_RS20865, SA51_RS08640, WP_001196911.1, WP_000611821.1, WP_001181566.1, SA51_RS11290, SA51_RS26595, SA51_RS07640, WP_000593248.1, WP_000105550.1, SA51_RS07560, WP_000805111.1, WP_001068686.1, WP_000152297.1, WP_001219167.1